Pseudomonas putida KT2440 (brsynth/rptools): seed:Valine degradation/Methylmalonate semialdehyde to PropanoylCoA
Organism: Pseudomonas putida KT2440
4 reactions and 3 genes.

1. R16FBD0E6, EC 2.6.1.42, 2.6.1.6
   L-valine + 2-oxoglutarate ⇌ 3-methyl-2-oxobutanoate + L-glutamate  (cytoplasm)
   Genes: Q88H54_PSEPK

2. RD880C326, EC 4.2.1.17
   H2O + (2E)-2-methylpropenoyl-CoA → (S)-3-hydroxybutanoyl-CoA  (cytoplasm)

3. R1E019296, EC 3.1.2.4
   H2O + (S)-3-hydroxybutanoyl-CoA → H(+) + CoA + 3-hydroxy-2-methylpropanoate  (cytoplasm)

4. RF10CB6AE, EC 1.8.1.4
   (R)-dihydrolipoamide + NAD(+) ⇌ H(+) + NADH + (R)-lipoamide  (cytoplasm)
   Genes: Q88C17_PSEPK or Q88FB1_PSEPK